Path2Models BMID000000141862: Carbon fixation in photosynthetic organisms
Organism: Bacillus thuringiensis subsp. konkukian (strain 97-27)
23 reactions and 44 genes.
The model assigns no subsystems; reactions are grouped by the KEGG pathway of their KEGG reaction, so a group may be only a fragment of its pathway. Arrows are two-way because the pipeline did not curate directions.

reaction | equation | compartment | EC | gene rule | PMID
MNXR2184_i: D-fructose-1,6-bisphosphate D-glyceraldehyde-3-phosphate-lyase (glycerone-phosphate-forming) | D-fructofuranose 1,6-bisphosphate(4-) <-> D-glyceraldehyde 3-phosphate + glycerone phosphate | intracellular | 4.1.2.13 | BT9727_2300 or BT9727_5019 or MetaCyc_GJID_2798_MONOMER or MetaCyc_GJID_2380_MONOMER or MetaCyc_GJID_5110_MONOMER | -
MNXR2549_i: D-glyceraldehyde-3-phosphate:NAD+ oxidoreductase (phosphorylating) | H(+) + NADH(2-) + 3-phosphonato-D-glyceroyl phosphate(4-) <-> D-glyceraldehyde 3-phosphate + NAD(+) + phosphate | intracellular | 1.2.1.12, 1.2.1.13, 1.2.1.59 | BT9727_4313 or BT9727_4818 or MetaCyc_GJID_4384_MONOMER or MetaCyc_GJID_4908_MONOMER | -
MNXR5115_i: D-glyceraldehyde-3-phosphate aldose-ketose-isomerase | glycerone phosphate <-> D-glyceraldehyde 3-phosphate | intracellular | 5.3.1.1 | BT9727_4816 or MetaCyc_GJID_4906_MONOMER | -
MNXR56324_i: Sedoheptulose-7-phosphate:D-glyceraldehyde-3-phosphate glycolaldehyde transferase | sedoheptulose 7-phosphate(2-) + D-glyceraldehyde 3-phosphate <-> D-xylulose 5-phosphate(2-) + D-ribose 5-phosphate | intracellular | 2.2.1.1 | BT9727_3165 or BT9727_3436 or MetaCyc_GJID_3242_MONOMER or MetaCyc_GJID_3511_MONOMER | -
MNXR55894_i: D-ribose-5-phosphate aldose-ketose-isomerase | D-ribulose 5-phosphate(2-) <-> D-ribose 5-phosphate | intracellular | 5.3.1.20, 5.3.1.6 | BT9727_2554 or BT9727_5000 or MetaCyc_GJID_2634_MONOMER or MetaCyc_GJID_5091_MONOMER | -
MNXR4653_i: D-Ribulose-5-phosphate 3-epimerase | D-xylulose 5-phosphate(2-) <-> D-ribulose 5-phosphate(2-) | intracellular | 5.1.3.1 | BT9727_3601 or MetaCyc_GJID_3675_MONOMER | -
MNXR8268_i: ATP:D-ribulose-5-phosphate 1-phosphotransferase | H(+) + D-ribulose 1,5-bisphosphate(4-) + ADP <-> D-ribulose 5-phosphate(2-) + ATP | intracellular | 2.7.1.19 | - | -
MNXR35646_i: D-Fructose 6-phosphate:D-glyceraldehyde-3-phosphate glycolaldehyde transferase | D-xylulose 5-phosphate(2-) + D-erythrose 4-phosphate(2-) <-> D-glyceraldehyde 3-phosphate + beta-D-fructofuranose 6-phosphate(2-) | intracellular | 2.2.1.1 | BT9727_3165 or BT9727_3436 or MetaCyc_GJID_3242_MONOMER or MetaCyc_GJID_3511_MONOMER | -
MNXR2550_i: D-glyceraldehyde-3-phosphate:NADP+ oxidoreductase (phosphorylating) | H(+) + 3-phosphonato-D-glyceroyl phosphate(4-) + NADPH <-> NADP(+) + D-glyceraldehyde 3-phosphate + phosphate | intracellular | 1.2.1.13, 1.2.1.59 | BT9727_4313 or BT9727_4818 | -
MNXR5894_i: D-Xylulose 5-phosphate D-glyceraldehyde-3-phosphate-lyase (adding phosphate; acetyl-phosphate-forming) | H2O + acetyl phosphate(2-) + D-glyceraldehyde 3-phosphate <-> D-xylulose 5-phosphate(2-) + phosphate | intracellular | 4.1.2.22, 4.1.2.9 | - | -
MNXR3468_i: (S)-malate:NADP+ oxidoreductase | H(+) + oxaloacetate + NADPH <-> NADP(+) + (S)-malate | intracellular | 1.1.1.299, 1.1.1.82 | BT9727_4321 | -
MNXR3464_i: (S)-malate:NAD+ oxidoreductase | H(+) + NADH(2-) + oxaloacetate <-> NAD(+) + (S)-malate | intracellular | 1.1.1.299, 1.1.1.37, 1.1.1.38 | BT9727_4321 or MetaCyc_GJID_4392_MONOMER or MetaCyc_GJID_4403_MONOMER | -
MNXR3470_i: (S)-malate:NAD+ oxidoreductase (decarboxylating) | NAD(+) + (S)-malate <-> NADH(2-) + CO(2) + pyruvate | intracellular | 1.1.1.38, 1.1.1.39, 1.1.1.40, 4.1.1.3 | BT9727_0490 or BT9727_1650 or BT9727_4332 or MetaCyc_GJID_567_MONOMER or MetaCyc_GJID_1736_MONOMER | -
MNXR4383_i: ATP:oxaloacetate carboxy-lyase (transphosphorylating;phosphoenolpyruvate-forming) | CO(2) + ADP + phosphoenolpyruvate <-> ATP + oxaloacetate | intracellular | 4.1.1.49 | BT9727_4501 or MetaCyc_GJID_4569_MONOMER | -
MNXR32641_i: L-Aspartate:2-oxoglutarate aminotransferase | oxaloacetate + L-glutamate <-> 2-oxoglutarate + L-aspartate(1-) | intracellular | 2.6.1.1 | BT9727_1426 or MetaCyc_GJID_1514_MONOMER or MetaCyc_GJID_2728_MONOMER | -
MNXR32635_i: L-Alanine:2-oxoglutarate aminotransferase | pyruvate + L-glutamate <-> 2-oxoglutarate + L-alanine zwitterion | intracellular | 2.6.1.2 | BT9727_0503 or BT9727_4357 or BT9727_1426 | -
MNXR4381_i: phosphate:oxaloacetate carboxy-lyase (adding phosphate;phosphoenolpyruvate-forming) | H(+) + oxaloacetate + phosphate <-> CO(2) + H2O + phosphoenolpyruvate | intracellular | 4.1.1.31 | BT9727_4501 | -
MNXR4589_i: 3-phospho-D-glycerate carboxy-lyase (dimerizing; D-ribulose-1,5-bisphosphate-forming) | 2 H(+) + 2 3-phospho-D-glycerate <-> D-ribulose 1,5-bisphosphate(4-) + CO(2) + H2O | intracellular | 4.1.1.39 | MetaCyc_GJID_3851_MONOMER | -
MNXR3471_i: (S)-Malate:NADP+ oxidoreductase(oxaloacetate-decarboxylating) | CO(2) + pyruvate + NADPH <-> NADP(+) + (S)-malate | intracellular | 1.1.1.38, 1.1.1.39, 1.1.1.40, 4.1.1.3 | - | -
MNXR39683_i: D-Fructose-1,6-bisphosphate 1-phosphohydrolase | H2O + D-fructofuranose 1,6-bisphosphate(4-) <-> beta-D-fructofuranose 6-phosphate(2-) + phosphate | intracellular | 3.1.3.11 | BT9727_4671 or BT9727_5017 or BT9727_4328 or MetaCyc_GJID_4762_MONOMER or MetaCyc_GJID_5108_MONOMER | -
MNXR2186_i: Sedoheptulose 1,7-bisphosphate D-glyceraldehyde-3-phosphate-lyase | D-erythrose 4-phosphate(2-) + glycerone phosphate <-> sedoheptulose 1,7-bisphosphate(4-) | intracellular | 4.1.2.-, 4.1.2.13 | BT9727_2300 or BT9727_5019 | -
MNXR6398_i: Sedoheptulose 1,7-bisphosphate 1-phosphohydrolase | sedoheptulose 7-phosphate(2-) + phosphate <-> sedoheptulose 1,7-bisphosphate(4-) + H2O | intracellular | 3.1.3.11, 3.1.3.37 | - | -
MNXR4189_i: ATP:3-phospho-D-glycerate 1-phosphotransferase | 3-phosphonato-D-glyceroyl phosphate(4-) + ADP <-> 3-phospho-D-glycerate + ATP | intracellular | 2.7.2.3 | BT9727_4817 or MetaCyc_GJID_4907_MONOMER | -

Genes: BT9727_2300, BT9727_5019, MetaCyc_GJID_2798_MONOMER, MetaCyc_GJID_2380_MONOMER, MetaCyc_GJID_5110_MONOMER, BT9727_4313, BT9727_4818, MetaCyc_GJID_4384_MONOMER, MetaCyc_GJID_4908_MONOMER, BT9727_4816, MetaCyc_GJID_4906_MONOMER, BT9727_4671, BT9727_5017, BT9727_4328, MetaCyc_GJID_4762_MONOMER, MetaCyc_GJID_5108_MONOMER, BT9727_4817, MetaCyc_GJID_4907_MONOMER, BT9727_4501, MetaCyc_GJID_4569_MONOMER, BT9727_4321, MetaCyc_GJID_4392_MONOMER, MetaCyc_GJID_4403_MONOMER, BT9727_3165, BT9727_3436, MetaCyc_GJID_3242_MONOMER, MetaCyc_GJID_3511_MONOMER, BT9727_2554, BT9727_5000, MetaCyc_GJID_2634_MONOMER, MetaCyc_GJID_5091_MONOMER, BT9727_3601, MetaCyc_GJID_3675_MONOMER, BT9727_1426, MetaCyc_GJID_1514_MONOMER, MetaCyc_GJID_2728_MONOMER, BT9727_0490, BT9727_1650, BT9727_4332, MetaCyc_GJID_567_MONOMER, MetaCyc_GJID_1736_MONOMER, BT9727_0503, BT9727_4357, MetaCyc_GJID_3851_MONOMER